One subsystem of 198214.7 (emmamglass/ProbioticsAndWomensHealth), a genome-scale metabolic model of Shigella flexneri 2a str. 301: 37 reactions.
The model file names no subsystems; reactions are grouped by the subsystem or pathway that their identifiers have in BiGG, VMH, KEGG or MetaCyc, so a group may be only a fragment of its pathway.

1. cobalt (Co+2) transport via diffusion (extracellular to periplasm)
   Co2+ [extracellular] <-> Co2+ [cytosol]

2. L-Citrulline transport in via proton symport
   H+ [extracellular] + Citrulline [extracellular] <-> H+ [cytosol] + Citrulline [cytosol]

3. Pantothenate transport via diffusion
   PAN [extracellular] <-> PAN [cytosol]

4. magnesium transport in/out via permease (no H+), EC 1.A.35.-.-
   Mg [extracellular] <-> Mg [cytosol]

5. Biotin ABC transporter
   BIOT [extracellular] + H2O [extracellular] + ATP [cytosol] -> ADP [cytosol] + Phosphate [cytosol] + H+ [cytosol] + BIOT [cytosol]

6. Light_rxn_2
   3 Phosphate [extracellular] + 3 ADP [cytosol] + 14 H+ [extracellular] <-> 3 H2O [cytosol] + 3 ATP [cytosol] + 11 H+ [cytosol]

7. Nonpolar-Amino-Acid-Transporting Atpase, EC 3.6.3.22
   L-Valine [extracellular] + H2O [extracellular] + ATP [cytosol] -> ADP [cytosol] + Phosphate [cytosol] + H+ [cytosol] + L-Valine [cytosol]

8. sulfate transport via sodium symport
   Sulfate [extracellular] + 2 Na+ [extracellular] <-> 2 Na+ [cytosol] + Sulfate [cytosol]

9. Trans-Rxnavi-26433.Ce.Brachyexp.2-Deoxyribose_2-Deoxyribose
   Thyminose [extracellular] <-> Thyminose [cytosol]

10. Chloride/Proton Antiport
   2 Cl- [extracellular] + H+ [extracellular] <-> H+ [cytosol] + 2 Cl- [cytosol]

11. Trithionate Reductase
   Menaquinol 8 [extracellular] + Trithionate [extracellular] <-> Menaquinone 8 [cytosol] + Sulfite [cytosol] + H2S2O3 [cytosol]

12. Light_rxn_1
   2 NADPH [cytosol] + O2 [cytosol] + 14 H+ [cytosol] -> 2 H2O [extracellular] + 2 NADP [cytosol] + 12 H+ [extracellular]

13. Cotransport of L-phenylalanine and H+
   2 L-Phenylalanine [extracellular] + 2 H+ [extracellular] <-> 2 L-Phenylalanine [cytosol] + 2 H+ [cytosol]

14. Nonpolar-Amino-Acid-Transporting Atpase, EC 3.6.3.22
   L-Proline [extracellular] + H2O [extracellular] + ATP [cytosol] -> ADP [cytosol] + Phosphate [cytosol] + H+ [cytosol] + L-Proline [cytosol]

15. Vitamin B6 Transport (Plasma Membrane)
   Pyridoxol [extracellular] <-> Pyridoxol [cytosol]

16. Riboflavin reversible mitochondrial transport
   Riboflavin [extracellular] <-> Riboflavin [cytosol]

17. Monosaccharide-Transporting Atpase, EC 3.6.3.17
   Thyminose [extracellular] + H2O [extracellular] + ATP [cytosol] -> ADP [cytosol] + Phosphate [cytosol] + H+ [cytosol] + Thyminose [cytosol]

18. Cotransport of L-methionine and H+
   2 L-Methionine [extracellular] + 2 H+ [extracellular] <-> 2 L-Methionine [cytosol] + 2 H+ [cytosol]

19. manganese transport in via permease (no H+)
   Mn2+ [extracellular] <-> Mn2+ [cytosol]

20. Nonpolar-Amino-Acid-Transporting Atpase, EC 3.6.3.22
   H2O [extracellular] + ATP [cytosol] + L-Tryptophan [extracellular] -> ADP [cytosol] + Phosphate [cytosol] + L-Tryptophan [cytosol] + H+ [cytosol]

21. Thiamine Transport Via Abc System, EC 7.6.2.p
   Thiamin [extracellular] + H2O [extracellular] + ATP [cytosol] -> ADP [cytosol] + Phosphate [cytosol] + H+ [cytosol] + Thiamin [cytosol]

22. ATP phosphohydrolase (polar-amino-acid-importing), EC 3.6.3.21
   H2O [extracellular] + ATP [cytosol] + L-Tyrosine [extracellular] -> ADP [cytosol] + Phosphate [cytosol] + H+ [cytosol] + L-Tyrosine [cytosol]

23. Cotransport of L-leucine and H+
   2 H+ [extracellular] + 2 L-Leucine [extracellular] <-> 2 H+ [cytosol] + 2 L-Leucine [cytosol]

24. calcium efflux  via ABC system, EC 3.6.3.-, 3.6.3.8, 7.2.2.h
   H2O [extracellular] + ATP [cytosol] + Ca2+ [extracellular] <-> ADP [cytosol] + Phosphate [cytosol] + Ca2+ [cytosol] + H+ [cytosol]

25. nitrite Reductase (Menaquinole-8, periplasm)
   H+ [extracellular] + Nitrite [extracellular] + 3 Menaquinol 8 [extracellular] -> 2 H2O [cytosol] + NH3 [cytosol] + 3 Menaquinone 8 [cytosol]

26. Atp Phosphohydrolase (Polar-Amino-Acid-Importing), EC 3.6.3.21
   L-Lysine [extracellular] + H2O [extracellular] + ATP [cytosol] -> ADP [cytosol] + Phosphate [cytosol] + L-Lysine [cytosol] + H+ [cytosol]

27. Cotransport of L-histidine and H+
   2 H+ [extracellular] + 2 L-Histidine [extracellular] <-> 2 H+ [cytosol] + 2 L-Histidine [cytosol]

28. D-Glucose Transport Via Pep:Pyr Pts
   D-Glucose [extracellular] + Phosphoenolpyruvate [cytosol] -> Pyruvate [cytosol] + D-glucose-6-phosphate [cytosol]

29. Cotransport of L-cysteine and H+
   2 H+ [extracellular] + 2 L-Cysteine [extracellular] <-> 2 H+ [cytosol] + 2 L-Cysteine [cytosol]

30. Asparagine/Na+ symporter
   L-Asparagine [extracellular] + Na+ [extracellular] <-> L-Asparagine [cytosol] + Na+ [cytosol]

31. Aspartate-glutamate transporter
   L-Glutamate [extracellular] + L-Aspartate [extracellular] <-> L-Glutamate [cytosol] + L-Aspartate [cytosol]

32. Cotransport of L-glycine and H+
   2 Glycine [extracellular] + 2 H+ [extracellular] <-> 2 Glycine [cytosol] + 2 H+ [cytosol]

33. Cotransport of L-serine and H+
   2 L-Serine [extracellular] + 2 H+ [extracellular] <-> 2 L-Serine [cytosol] + 2 H+ [cytosol]

34. Cotransport of L-alanine and H+
   2 L-Alanine [extracellular] + 2 H+ [extracellular] <-> 2 L-Alanine [cytosol] + 2 H+ [cytosol]

35. L-Isoleucine Transport In Via Sodium Symport
   L-Isoleucine [extracellular] + Na+ [extracellular] <-> L-Isoleucine [cytosol] + Na+ [cytosol]

36. sodium independent glutamine/arginine exchange
   L-Arginine [extracellular] + L-Glutamine [extracellular] <-> L-Arginine [cytosol] + L-Glutamine [cytosol]

37. L-threonine  via sodium symport (periplasm)
   L-Threonine [extracellular] + Na+ [extracellular] <-> L-Threonine [cytosol] + Na+ [cytosol]

Subsystem: Transport